One subsystem of 1423.0 (lanl/friendlyNets), a genome-scale metabolic model of Bacillus subtilis: 7 reactions and 5 genes.
The model file names no subsystems; reactions are grouped by the subsystem or pathway that their identifiers have in BiGG, VMH, KEGG or MetaCyc, so a group may be only a fragment of its pathway.

- BIOT + ATP -> PPi + Biotinyl-5-AMP in the cytosol. Biotin:CoA ligase (AMP-forming) (EC 6.2.1.11, 6.3.4.10, 6.3.4.11), encoded by WP_003230650.1.
- Biotinyl-5-AMP + Apo-[carboxylase] <-> AMP + H+ + Holo-[carboxylase] in the cytosol. Biotinyl-5'-AMP:apo-[carboxylase] ligase (AMP-forming) (EC 6.3.4.10, 6.3.4.11, 6.3.4.15), encoded by WP_003230650.1.
- Pimelate + ATP + CoA -> Pimeloyl-CoA + PPi + AMP + H+ in the cytosol. 6-Carboxyhyxanoate:CoA ligase (AMP-forming) (EC 6.2.1.14), encoded by WP_192858459.1.
- L-Alanine + H+ + Pimeloyl-CoA -> CoA + CO2 + 8-Amino-7-oxononanoate in the cytosol. 6-Carboxyhexanoyl-CoA:L-alanine C-carboxyhexanoyltransferase (decarboxylating) (EC 2.3.1.47), encoded by WP_264099158.1.
- 8-Amino-7-oxononanoate + S-Adenosyl-L-methionine <-> 7-8-Diaminononanoate + S-Adenosyl-4-methylthio-2-oxobutanoate in the cytosol. S-Adenosyl-L-methionine:8-amino-7-oxononanoate aminotransferase (EC 2.6.1.62), encoded by WP_264099159.1.
- ATP + CO2 + 7-8-Diaminononanoate -> Dethiobiotin + ADP + Phosphate + 3 H+ in the cytosol. 7,8-Diaminononanoate:carbon-dioxide cyclo-ligase (EC 6.3.3.3), encoded by WP_264099157.1.
- 7-Hydroxy-7-oxoheptanoyl-[acyl-carrier protein] + L-Alanine + H+ -> CO2 + 8-Amino-7-oxononanoate + ACP in the cytosol. RXN-11484 (EC 2.3.1.47), encoded by WP_264099158.1.

Subsystem: Biotin metabolism